A KEGG organism pathway
Organism: Flagellimonas sp. HMM57 (Prokaryotes > Bacteria > Bacteroidota > Flagellimonas)
Projected from a reference pathway through KEGG orthologs, so not all of it need apply to this organism.

Interactions and regulation (reference wiring, genes placed by orthology)
Orthophosphate is linked to LV716_09945 [phoR]/LV716_15250 [phoR] (relation type not given).
LV716_09945 [phoR]/LV716_15250 [phoR] activates LV716_09940 [phoB1]/LV716_17765 [phoB1] by phosphorylation.
LV716_09940 [phoB1]/LV716_17765 [phoB1] induces expression of family [phoD]/LV716_13530 [phoD].

Genes
LV716_09945: ATP-binding protein [K07636; EC 2.7.13.3]
LV716_15250: HAMP domain-containing histidine kinase [K07636; EC 2.7.13.3]
LV716_09940: response regulator transcription factor [K07658]
LV716_17765: response regulator [K07658]
LV716_11215: alkaline phosphatase
family: protein [K01113; EC 3.1.3.1]
[EC:3.1.3.1]
LV716_13530: alkaline phosphatase family protein [K01113; EC 3.1.3.1]
LV716_00955: trypsin-like peptidase domain-containing protein [K04771; EC 3.4.21.107]
LV716_15085: trypsin-like peptidase domain-containing protein [K04771; EC 3.4.21.107]
LV716_13110: COX15/CtaA family protein [K02259; EC 1.17.99.9]
dnaA (LV716_15120): chromosomal replication initiator protein DnaA [K02313]
LV716_18195: M15 family metallopeptidase [K08641; EC 3.4.13.22]
LV716_15365: ATP-binding protein [K07675; EC 2.7.13.3]
LV716_15750: beta-lactamase family protein [K01467; EC 3.5.2.6]

The pathway described above: Two-component system - Flagellimonas sp. HMM57
KEGG pathway flg02020
Class: Environmental Information Processing > Signal transduction
